Glycerolipid metabolism in Chlamydia trachomatis L2/25667R
Subsystem of Path2Models BMID000000142143, a genome-scale metabolic model of Chlamydia trachomatis L2/25667R. It holds 2 reactions and 7 genes.
The model assigns no subsystems; reactions are grouped by the KEGG pathway of their KEGG reaction, so a group may be only a fragment of its pathway. Arrows are two-way because the pipeline did not curate directions.

reaction | equation | compartment | EC | gene rule | PMID
MNXR7806_i: acyl-CoA:1-acyl-sn-glycerol-3-phosphate 2-O-acyltransferase | a 1,2-diacylglycerol-3-phosphate + CoA <=> 1-acyl-sn-glycerol 3-phosphate + acyl-CoA | intracellular | 2.3.1.51 | L225667R_00475 or L225667R_00825 or MetaCyc_GJU4_480_MONOMER or MetaCyc_GJU4_824_MONOMER | -
MNXR6027_i: acyl-CoA:sn-glycerol-3-phosphate 1-O-acyltransferase | CoA + 1-acyl-sn-glycerol 3-phosphate <=> acyl-CoA + sn-glycerol 3-phosphate(2-) | intracellular | 2.3.1.15 | L225667R_00858 or L225667R_00863 or MetaCyc_GJU4_858_MONOMER | -

Genes: L225667R_00475, L225667R_00825, MetaCyc_GJU4_480_MONOMER, MetaCyc_GJU4_824_MONOMER, L225667R_00858, L225667R_00863, MetaCyc_GJU4_858_MONOMER